AGORA2 Exiguobacterium nov ERR2221364: Tryptophan metabolism
Organism: Exiguobacterium nov ERR2221364
12 reactions and 13 genes.

1. Acetyl Coenzyme A C-Acetyltransferase, EC 2.3.1.9
   2 Acetyl-CoA <=> Acetoacetyl-CoA + CoA  (cytosol)
   Genes: (ERR2221364.contigs.RAST.CDS.1499 or ERR2221364.contigs.RAST.CDS.2185 or ERR2221364.contigs.RAST.CDS.2682) or (ERR2221364.contigs.RAST.CDS.2682 or ERR2221364.contigs.RAST.CDS.2185 or ERR2221364.contigs.RAST.CDS.1499)

2. anthranilate synthase, EC 4.1.3.27
   chorismate + L-glutamine => anthranilate + L-glutamate + H+ + Pyruvate  (cytosol)
   Genes: ERR2221364.contigs.RAST.CDS.947 and ERR2221364.contigs.RAST.CDS.948

3. anthranilate phosphoribosyltransferase, EC 2.4.2.18
   anthranilate + 5-Phospho-alpha-D-ribose 1-diphosphate => Diphosphate + N-(5-Phospho-D-ribosyl)anthranilate  (cytosol)
   Genes: ERR2221364.contigs.RAST.CDS.946

4. phosphoribosylanthranilate isomerase, EC 5.3.1.24
   N-(5-Phospho-D-ribosyl)anthranilate <=> 1-(2-Carboxyphenylamino)-1-deoxy-D-ribulose 5-phosphate  (cytosol)
   Genes: ERR2221364.contigs.RAST.CDS.944

5. indole-3-glycerol-phosphate synthase, EC 4.1.1.48
   1-(2-Carboxyphenylamino)-1-deoxy-D-ribulose 5-phosphate + H+ => C-(3-Indolyl)-glycerol 3-phosphate + CO2 + H2O  (cytosol)
   Genes: ERR2221364.contigs.RAST.CDS.945

6. tryptophan synthase (indoleglycerol phosphate), EC 4.2.1.20
   C-(3-Indolyl)-glycerol 3-phosphate + L-serine => Glyceraldehyde 3-phosphate + H2O + L-tryptophan  (cytosol)
   Genes: ERR2221364.contigs.RAST.CDS.942 and ERR2221364.contigs.RAST.CDS.943

7. (1S,2R)-1-C-(indol-3-yl)glycerol 3-phosphate, EC 4.2.1.20
   C-(3-Indolyl)-glycerol 3-phosphate <=> Glyceraldehyde 3-phosphate + Indole  (cytosol)
   Genes: ERR2221364.contigs.RAST.CDS.943 and ERR2221364.contigs.RAST.CDS.942

8. tryptophan synthase (indole), EC 4.2.1.122, 4.2.1.20
   Indole + L-serine => H2O + L-tryptophan  (cytosol)
   Genes: ERR2221364.contigs.RAST.CDS.942 and ERR2221364.contigs.RAST.CDS.943

9. L-Tryptophan:Oxygen 2, 3-Oxidoreductase (Decyclizing), EC 1.13.11.11, 1.13.11.52
   O2 + L-tryptophan => N-formyl-L-kynurenine  (cytosol)
   Genes: ERR2221364.contigs.RAST.CDS.1114

10. N-Formyl-L-Kynurenine Amidohydrolase, EC 3.5.1.9
   N-formyl-L-kynurenine + H2O => L-kynurenine + Formate + H+  (cytosol)
   Genes: ERR2221364.contigs.RAST.CDS.1113

11. anthranilate synthase 2, EC 4.1.3.27
   chorismate + Ammonium => anthranilate + H2O + H+ + Pyruvate  (cytosol)
   Genes: ERR2221364.contigs.RAST.CDS.948 and ERR2221364.contigs.RAST.CDS.947

12. 3-Hydroxy-L-Kynurenine Hydrolase, EC 3.7.1.3
   H2O + 3-hydroxy-L-kynurenine => 3-hydroxyanthranilate + L-alanine  (cytosol)
   Genes: ERR2221364.contigs.RAST.CDS.1116